BPE_RA9 (Devlin-Moyer/macaw): L-tyrosine degradation I
Organism: an organism or community that the file does not name
4 reactions and 4 genes.

1. tyrosine aminotransferase;L-tyrosine:2-oxoglutarate aminotransferase;tyrosine/phenylalanine aminotransferase (TYROSINE-AMINOTRANSFERASE-RXN), EC 2.6.1.57, 2.6.1.5
   2-oxoglutarate + L-tyrosine ⇌ L-glutamate + 4-hydroxyphenylpyruvate  (system)
   Genes: BP2858

2. 4-hydroxyphenylpyruvate dioxygenase (4-HYDROXYPHENYLPYRUVATE-DIOXYGENASE-RXN), EC 1.13.11.27
   oxygen + 4-hydroxyphenylpyruvate → CO2 + homogentisate  (system)
   Genes: BP3040

3. homogentisate oxygenase;homogentisate 1,2-dioxygenase;homogentisate dioxygenase (HOMOGENTISATE-12-DIOXYGENASE-RXN), EC 1.13.11.5
   homogentisate + oxygen → 4-maleyl-acetoacetate + H+  (system)
   Genes: BP3134

4. fumarylacetoacetate hydrolase (FUMARYLACETOACETASE-RXN), EC 3.7.1.2
   4-fumaryl-acetoacetate + H2O → acetoacetate + fumarate + H+  (system)
   Genes: BP3135